One subsystem of AGORA 1.03 Blautia hansenii VPI C7-24, DSM 20583, a genome-scale metabolic model of Blautia hansenii VPI C7-24, DSM 20583: 7 reactions and 5 genes.

1. Glycolaldehyde Dehydrogenase, EC 1.2.1.21
   glycolaldehyde + Water + Nicotinamide adenine dinucleotide → glycolate + 2 proton + Nicotinamide adenine dinucleotide - reduced  (cytosol)

2. Glycolate dehydrogenase (NAD)
   glycolate + Nicotinamide adenine dinucleotide ⇌ glyoxylate + proton + Nicotinamide adenine dinucleotide - reduced  (cytosol)

3. glyoxalate carboligase, EC 4.1.1.47
   2 glyoxylate + proton → 2-Hydroxy-3-oxopropanoate + carbon dioxide  (cytosol)

4. tartronate semialdehyde reductase, EC 1.1.1, 1.1.1.60
   2-Hydroxy-3-oxopropanoate + proton + Nicotinamide adenine dinucleotide - reduced ⇌ D-glycerate + Nicotinamide adenine dinucleotide  (cytosol)

5. Glyoxylate Oxidase
   glyoxylate + Water + Nicotinamide adenine dinucleotide → 2 proton + Nicotinamide adenine dinucleotide - reduced + oxalate(2-)  (cytosol)
   Genes: 537007.6.peg.1015

6. Phosphoglycolate Phosphatase, EC 3.1.3.18
   2-phosphonatoglycolate(3-) + Water → glycolate + hydrogenphosphate  (cytosol)
   Genes: 537007.6.peg.1012 or 537007.6.peg.1460

7. L(+)-tartrate dehydratase, EC 4.2.1.32
   L-tartrate → Water + Oxaloacetate  (cytosol)
   Genes: 537007.6.peg.977 and 537007.6.peg.978

Genes: 537007.6.peg.1015, 537007.6.peg.1012, 537007.6.peg.1460, 537007.6.peg.977, 537007.6.peg.978

Subsystem: Glyoxylate and dicarboxylate metabolism